KBase model GCF_000953195.1: One carbon pool by folate
Organism: Acholeplasma oculi
7 reactions and 5 genes.
The model file names no subsystems; reactions are grouped by the subsystem or pathway that their identifiers have in BiGG, VMH, KEGG or MetaCyc, so a group may be only a fragment of its pathway.

1. 5,10-methylenetetrahydrofolate:NADP+ oxidoreductase, EC 1.5.1.5
   NADP + 5-10-Methylenetetrahydrofolate <-> NADPH + 5-10-Methenyltetrahydrofolate  (cytosol)
   Genes: VV22_RS07085

2. 5,10-Methenyltetrahydrofolate 5-hydrolase(decyclizing), EC 3.5.4.9
   H2O + 5-10-Methenyltetrahydrofolate <-> H+ + 10-Formyltetrahydrofolate  (cytosol)
   Genes: VV22_RS07090 or VV22_RS07085

3. Formate:tetrahydrofolate ligase (ADP-forming), EC 6.3.4.3
   ATP + Formate + Tetrahydrofolate <-> ADP + Phosphate + 10-Formyltetrahydrofolate  (cytosol)
   Genes: VV22_RS07090

4. 5-Formyltetrahydrofolate cyclo-ligase (ADP-forming), EC 6.3.3.2
   ATP + 5-Formyltetrahydrofolate -> ADP + Phosphate + 5-10-Methenyltetrahydrofolate  (cytosol)
   Genes: VV22_RS00135

5. 5,6,7,8-Tetrahydrofolate:NADP+ oxidoreductase, EC 1.5.1.3
   NADP + Tetrahydrofolate <-> NADPH + H+ + Dihydrofolate  (cytosol)
   Genes: VV22_RS02775 and VV22_RS03775

6. Dihydrofolate:NADP+ oxidoreductase, EC 1.5.1.3
   NADP + Dihydrofolate <-> NADPH + H+ + Folate  (cytosol)
   Genes: VV22_RS02775 and VV22_RS03775

7. 5-methyltetrahydrofolate:NAD+ oxidoreductase, EC 1.5.1.20
   NADH + H+ + 5-10-Methylenetetrahydrofolate -> NAD + 5-Methyltetrahydrofolate  (cytosol)